Lipoic acid metabolism - Listeria monocytogenes 6179 (serotype 1/2a)
KEGG pathway lmoq00785
Organism: Listeria monocytogenes 6179 (serotype 1/2a) (Prokaryotes > Bacteria > Bacilli > Listeria)
Derived from the reference map by orthology, which does not show that the pathway is active here.
Class: Metabolism > Metabolism of cofactors and vitamins

Pyruvate oxidation, pyruvate => acetyl-CoA (module M00307, complete in this genome)
1) Pyruvate + Thiamin diphosphate => 2-(alpha-Hydroxyethyl)thiamine diphosphate. Pyruvate + Thiamin diphosphate <=> 2-(alpha-Hydroxyethyl)thiamine diphosphate + CO2 (R00014, EC 1.2.4.1). Catalysed by pyruvate dehydrogenase E1 component subunit alpha: pdhA (LM6179_01371); pyruvate dehydrogenase E1 component subunit beta: LM6179_01372.
2) 2-(alpha-Hydroxyethyl)thiamine diphosphate + Enzyme N6-(lipoyl)lysine <=> [Dihydrolipoyllysine-residue acetyltransferase] S-acetyldihydrolipoyllysine + Thiamin diphosphate (R03270, EC 1.2.4.1). Catalysed by pyruvate dehydrogenase E1 component subunit alpha: pdhA; pyruvate dehydrogenase E1 component subunit beta: LM6179_01372.
3) [Dihydrolipoyllysine-residue acetyltransferase] S-acetyldihydrolipoyllysine => Acetyl-CoA + Enzyme N6-(dihydrolipoyl)lysine. Acetyl-CoA + Enzyme N6-(dihydrolipoyl)lysine <=> CoA + [Dihydrolipoyllysine-residue acetyltransferase] S-acetyldihydrolipoyllysine (R02569, EC 2.3.1.12). Catalysed by pyruvate dehydrogenase E2 component (dihydrolipoyllysine-residue acetyltransferase): LM6179_01373.
Alternative to steps 1-3: Pyruvate => Acetyl-CoA. Pyruvate + CoA + NAD+ <=> Acetyl-CoA + CO2 + NADH + H+ (R00209, EC 1.2.1.104). Catalysed by pyruvate dehydrogenase E1 component subunit alpha: pdhA; pyruvate dehydrogenase E1 component subunit beta: LM6179_01372; dihydrolipoyl dehydrogenase: lpdA (LM6179_01374), lpdA (LM6179_02114); pyruvate dehydrogenase E2 component (dihydrolipoyllysine-residue acetyltransferase): LM6179_01373. Alternatively: 2 Reduced ferredoxin + Acetyl-CoA + CO2 + 2 H+ <=> 2 Oxidized ferredoxin + Pyruvate + CoA (R01196, EC 1.2.7.1). Catalysed by pyruvate-ferredoxin/flavodoxin oxidoreductase: nifJ (LM6179_01141). Alternatively: Pyruvate + CoA + Oxidized flavodoxin <=> Acetyl-CoA + CO2 + Reduced flavodoxin (R10866, EC 1.2.8.1). Catalysed by pyruvate-ferredoxin/flavodoxin oxidoreductase: nifJ.
4) Enzyme N6-(dihydrolipoyl)lysine <=> Enzyme N6-(lipoyl)lysine. Enzyme N6-(dihydrolipoyl)lysine + NAD+ <=> Enzyme N6-(lipoyl)lysine + NADH + H+ (R07618, EC 1.8.1.4). Catalysed by dihydrolipoyl dehydrogenase: lpdA.

Glycine cleavage system (module M00621, complete in this genome)
1) Glycine + Lipoylprotein <=> [Protein]-S8-aminomethyldihydrolipoyllysine + CO2 (R03425, EC 1.4.4.2). Catalysed by glycine cleavage system P protein (glycine dehydrogenase) subunit 1: gcvPA (LM6179_02092); glycine cleavage system P protein (glycine dehydrogenase) subunit 2: gcvPB (LM6179_02093).
2) [Protein]-S8-aminomethyldihydrolipoyllysine + Tetrahydrofolate <=> Dihydrolipoylprotein + 5,10-Methylenetetrahydrofolate + Ammonia (R04125, EC 2.1.2.10). Catalysed by glycine cleavage system T protein (aminomethyltransferase): gcvT (LM6179_02091).
3) Dihydrolipoylprotein <=> Lipoylprotein. Dihydrolipoylprotein + NAD+ <=> Lipoylprotein + NADH + H+ (R03815, EC 1.8.1.4). Catalysed by dihydrolipoyl dehydrogenase: lpdA.
4) From the substrate of step 2: Glycine + Tetrahydrofolate => Ammonia + 5,10-Methylenetetrahydrofolate. Glycine + Tetrahydrofolate + NAD+ <=> 5,10-Methylenetetrahydrofolate + Ammonia + CO2 + NADH + H+ (R01221, EC 1.4.1.27). Catalysed by glycine cleavage system P protein (glycine dehydrogenase) subunit 1: gcvPA; glycine cleavage system P protein (glycine dehydrogenase) subunit 2: gcvPB; dihydrolipoyl dehydrogenase: lpdA; glycine cleavage system T protein (aminomethyltransferase): gcvT; glycine cleavage system H protein: gcvH (LM6179_01850).

Further reactions
Links Enzyme N6-(dihydrolipoyl)lysine + 2-Methylpropanoyl-CoA and [Dihydrolipoyllysine-residue (2-methylpropanoyl)transferase] S-(2-methylpropanoyl)dihydrolipoyllysine. 2-Methylpropanoyl-CoA + Enzyme N6-(dihydrolipoyl)lysine <=> CoA + [Dihydrolipoyllysine-residue (2-methylpropanoyl)transferase] S-(2-methylpropanoyl)dihydrolipoyllysine (R02662, EC 2.3.1.168). Catalysed by 2-oxoisovalerate dehydrogenase E2 component (dihydrolipoyl transacylase): LM6179_02117.
Links Enzyme N6-(dihydrolipoyl)lysine + (S)-2-Methylbutanoyl-CoA and [Dihydrolipoyllysine-residue (2-methylpropanoyl)transferase] S-(2-methylbutanoyl)dihydrolipoyllysine. (S)-2-Methylbutanoyl-CoA + Enzyme N6-(dihydrolipoyl)lysine <=> CoA + [Dihydrolipoyllysine-residue (2-methylpropanoyl)transferase] S-(2-methylbutanoyl)dihydrolipoyllysine (R03174, EC 2.3.1.168). Catalysed by 2-oxoisovalerate dehydrogenase E2 component (dihydrolipoyl transacylase): LM6179_02117.
Links Enzyme N6-(dihydrolipoyl)lysine + 3-Methylbutanoyl-CoA and [Dihydrolipoyllysine-residue (2-methylpropanoyl)transferase] S-(3-methylbutanoyl)dihydrolipoyllysine. 3-Methylbutanoyl-CoA + Enzyme N6-(dihydrolipoyl)lysine <=> CoA + [Dihydrolipoyllysine-residue (2-methylpropanoyl)transferase] S-(3-methylbutanoyl)dihydrolipoyllysine (R04097, EC 2.3.1.168). Catalysed by 2-oxoisovalerate dehydrogenase E2 component (dihydrolipoyl transacylase): LM6179_02117.
Links Thiamin diphosphate + 3-Methyl-2-oxobutanoic acid and 2-Methyl-1-hydroxypropyl-ThPP. 3-Methyl-2-oxobutanoic acid + Thiamin diphosphate <=> 2-Methyl-1-hydroxypropyl-ThPP + CO2 (R07599, EC 1.2.4.4). Catalysed by 2-oxoisovalerate dehydrogenase E1 component subunit alpha: LM6179_02115; 2-oxoisovalerate dehydrogenase E1 component subunit beta: LM6179_02116.
Links 2-Methyl-1-hydroxypropyl-ThPP + Enzyme N6-(lipoyl)lysine and Thiamin diphosphate + [Dihydrolipoyllysine-residue (2-methylpropanoyl)transferase] S-(2-methylpropanoyl)dihydrolipoyllysine. 2-Methyl-1-hydroxypropyl-ThPP + Enzyme N6-(lipoyl)lysine <=> [Dihydrolipoyllysine-residue (2-methylpropanoyl)transferase] S-(2-methylpropanoyl)dihydrolipoyllysine + Thiamin diphosphate (R07600, EC 1.2.4.4). Catalysed by 2-oxoisovalerate dehydrogenase E1 component subunit alpha: LM6179_02115; 2-oxoisovalerate dehydrogenase E1 component subunit beta: LM6179_02116.
Links Thiamin diphosphate + 4-Methyl-2-oxopentanoate and 3-Methyl-1-hydroxybutyl-ThPP. 4-Methyl-2-oxopentanoate + Thiamin diphosphate <=> 3-Methyl-1-hydroxybutyl-ThPP + CO2 (R07601, EC 1.2.4.4). Catalysed by 2-oxoisovalerate dehydrogenase E1 component subunit alpha: LM6179_02115; 2-oxoisovalerate dehydrogenase E1 component subunit beta: LM6179_02116.
Links 3-Methyl-1-hydroxybutyl-ThPP + Enzyme N6-(lipoyl)lysine and Thiamin diphosphate + [Dihydrolipoyllysine-residue (2-methylpropanoyl)transferase] S-(3-methylbutanoyl)dihydrolipoyllysine. 3-Methyl-1-hydroxybutyl-ThPP + Enzyme N6-(lipoyl)lysine <=> [Dihydrolipoyllysine-residue (2-methylpropanoyl)transferase] S-(3-methylbutanoyl)dihydrolipoyllysine + Thiamin diphosphate (R07602, EC 1.2.4.4). Catalysed by 2-oxoisovalerate dehydrogenase E1 component subunit alpha: LM6179_02115; 2-oxoisovalerate dehydrogenase E1 component subunit beta: LM6179_02116.
Links Thiamin diphosphate + (S)-3-Methyl-2-oxopentanoic acid and 2-Methyl-1-hydroxybutyl-ThPP. (S)-3-Methyl-2-oxopentanoic acid + Thiamin diphosphate <=> 2-Methyl-1-hydroxybutyl-ThPP + CO2 (R07603, EC 1.2.4.4). Catalysed by 2-oxoisovalerate dehydrogenase E1 component subunit alpha: LM6179_02115; 2-oxoisovalerate dehydrogenase E1 component subunit beta: LM6179_02116.
Links 2-Methyl-1-hydroxybutyl-ThPP + Enzyme N6-(lipoyl)lysine and Thiamin diphosphate + [Dihydrolipoyllysine-residue (2-methylpropanoyl)transferase] S-(2-methylbutanoyl)dihydrolipoyllysine. 2-Methyl-1-hydroxybutyl-ThPP + Enzyme N6-(lipoyl)lysine <=> [Dihydrolipoyllysine-residue (2-methylpropanoyl)transferase] S-(2-methylbutanoyl)dihydrolipoyllysine + Thiamin diphosphate (R07604, EC 1.2.4.4). Catalysed by 2-oxoisovalerate dehydrogenase E1 component subunit alpha: LM6179_02115; 2-oxoisovalerate dehydrogenase E1 component subunit beta: LM6179_02116.
Lipoylprotein <=> Enzyme N6-(lipoyl)lysine. Lipoylprotein + Lipoyl-carrier protein E2 <=> Glycine cleavage system H + Enzyme N6-(lipoyl)lysine (R12426, EC 2.3.1.200). Catalysed by lipoyl amidotransferase: LM6179_01634.
(R)-Lipoate => Lipoyl-AMP. ATP + (R)-Lipoate <=> Diphosphate + Lipoyl-AMP (R07770, EC 6.3.1.20). Catalysed by lipoate---protein ligase: lplA2 (LM6179_01076), lplA1 (LM6179_01246).
Octanoic acid => [Lipoyl-carrier protein E2]-N6-octanoyl-L-lysine. ATP + Octanoic acid + Lipoyl-carrier protein E2 <=> [Lipoyl-carrier protein E2]-N6-octanoyl-L-lysine + AMP + Diphosphate (R12429, EC 6.3.1.20). Catalysed by lipoate---protein ligase: lplA2, lplA1.
(R)-Lipoate => Lipoylprotein. ATP + (R)-Lipoate + Glycine cleavage system H <=> Lipoylprotein + AMP + Diphosphate (R12433, EC 6.3.1.20). Catalysed by lipoate---protein ligase: lplA2, lplA1.
Dihydrolipoate => Dihydrolipoyl-AMP. ATP + Dihydrolipoate <=> Dihydrolipoyl-AMP + Diphosphate (R12434). Catalysed by lipoate---protein ligase: lplA2, lplA1.
(R)-Lipoate => Enzyme N6-(lipoyl)lysine. ATP + (R)-Lipoate + Lipoyl-carrier protein E2 <=> Enzyme N6-(lipoyl)lysine + AMP + Diphosphate (R12449, EC 6.3.1.20). Catalysed by lipoate---protein ligase: lplA2, lplA1.

Modules complete in this genome
Glycine cleavage system (M00621)
Pyruvate oxidation, pyruvate => acetyl-CoA (M00307)
